Citrate cycle (TCA cycle) in Lactiplantibacillus plantarum WCFS1
Subsystem of LPL_RA5 (Devlin-Moyer/macaw), a genome-scale metabolic model of Lactiplantibacillus plantarum WCFS1. It holds 5 reactions and 12 genes.

reaction | equation | compartment | EC | gene rule | PMID
R00342: (S)-malate:NAD+ oxidoreductase | NAD+ + (S)-Malate <=> NADH + Oxaloacetate + H+ | system | 1.1.1.37, 1.1.1.299 | lp_1101 | -
R00344: Pyruvate:carbon-dioxide ligase (ADP-forming) | ATP + Pyruvate + HCO3- <=> ADP + Orthophosphate + Oxaloacetate | system | 6.4.1.1 | lp_2136 or lp_1678 or lp_0590 | -
R01082: (S)-malate hydro-lyase (fumarate-forming) | (S)-Malate <=> H2O + Fumarate | system | 4.2.1.2 | lp_1112 | -
R02164: succinate:quinone oxidoreductase | Succinate + Quinone <=> Fumarate + Hydroquinone (C15603) | system | 1.3.5.1, 1.3.5.4 | lp_1113 or lp_1425 or lp_3125 or lp_3491 or lp_0952 or lp_0055 | -
R02570: succinyl-CoA:enzyme N6-(dihydrolipoyl)lysine S-succinyltransferase | Succinyl-CoA + Enzyme N6-(dihydrolipoyl)lysine <=> CoA + [Dihydrolipoyllysine-residue succinyltransferase] S-succinyldihydrolipoyllysine | system | 2.3.1.61 | lp_2152 | -

Genes: lp_1101, lp_2136, lp_1678, lp_0590, lp_1112, lp_1113, lp_1425, lp_3125, lp_3491, lp_0952, lp_0055, lp_2152